testExtractMetModel (opencobra/cobratoolbox): Selenoamino acid metabolism
Organism: Homo sapiens
4 reactions and 7 genes.

1. selenate adenylyltransferase, EC 2.7.7.4
   ATP + H+ + selenate → Diphosphate + Adenylylselenate  (cytosol)
   Genes: (PAPSS1) or (PAPSS2)
   Evidence: PMID 10679223

2. adenylyl-selenate kinase, EC 2.7.1.25
   ATP + Adenylylselenate → ADP + H+ + 3'-Phosphoadenylylselenate  (cytosol)
   Genes: (PAPSS1) or (PAPSS2)
   Evidence: PMID 10679223

3. selenomethionine adenosyltransferase, EC 2.5.1.6
   H2O + ATP + selenomethionine → phosphate + Diphosphate + Se-Adenosylselenomethionine  (cytosol)
   Genes: (MAT1A) or (MAT2B and MAT2A) or (MAT2B and MAT2A)

4. Selenophosphate synthase, EC 2.7.9.3
   H2O + ATP + Selenide → phosphate + AMP + Selenophosphate  (cytosol)
   Genes: (SEPHS1) or (SEPHS2)
   Evidence: PMID 6461656, 8811175